One subsystem of AGORA2 Streptococcus gallolyticus UCN34, a genome-scale metabolic model of Streptococcus gallolyticus UCN34, version 2.01: 11 reactions and 22 genes.

reaction | equation | compartment | EC | gene rule | PMID
6-phospho-beta-galactosidase | H2O + Lactose 6-phosphate <-> 6-Phospho-D-galactose + D-glucose | cytosol | 3.2.1.85 | - | -
6-phospho-beta-galactosidase | H2O + Lactose 6-phosphate <-> 6-Phospho-D-galactose + beta D-glucose | cytosol | 3.2.1.85 | GALLO_RS05535 or WP_012961945.1 or lacG or GALLO_RS01105 | -
galactose-6-phosphate isomerase | 6-Phospho-D-galactose <-> D-Tagatose 6-phosphate | cytosol | 5.3.1.26 | GALLO_RS01060 or GALLO_RS01065 | -
2-dehydro-3-deoxy-6-phosphogalactonate aldolase | 2-Dehydro-3-deoxy-D-galactonate 6-phosphate <-> Glyceraldehyde 3-phosphate + Pyruvate | cytosol | 4.1.2.21 | WP_012962028.1 or GALLO_RS06445 | -
Tagatose-bisphosphate aldolase | D-Tagatose 1,6-biphosphate <-> Dihydroxyacetone phosphate + Glyceraldehyde 3-phosphate | cytosol | 4.1.2.40 | GALLO_RS01075 | -
Galactokinase | ATP + D-Galactose -> ADP + D-galactopyranose 1-phosphate + H+ | cytosol | 2.7.1.6 | GALLO_RS01165 or FOC63_RS05150 | -
Galactose-1-Phosphate Uridylyltransferase | D-galactopyranose 1-phosphate + H+ + UTP <-> Diphosphate + UDP-D-galactose(2-) | cytosol | 2.7.7.10, 2.7.7.64 | GALLO_RS01170 or WP_012961362.1 | -
UDPglucose 4-Epimerase | UDPglucose <-> UDP-D-galactose(2-) | cytosol | 5.1.3.2 | WP_012961719.1 or GALLO_RS03940 or GALLO_RS01175 or FOC63_RS10280 or GALLO_RS11165 or GALLO_RS03900 | -
UDPglucose-Hexose-1-Phosphate Uridylyltransferase | D-galactopyranose 1-phosphate + UDPglucose <-> D-Glucose 1-phosphate + UDP-D-galactose(2-) | cytosol | 2.7.7.12 | - | -
UTP-Glucose-1-Phosphate Uridylyltransferase | D-Glucose 1-phosphate + H+ + UTP <-> Diphosphate + UDPglucose | cytosol | 2.7.7.9 | galU or GALLO_RS10730 | -
1,4-Lactone hydroxyacylhydrolase | 1,4-Lactone + H2O <-> 4-Hydroxyacid + H+ | cytosol | - | pth | -

Genes: GALLO_RS05535, WP_012961945.1, lacG, GALLO_RS01105, WP_012962028.1, GALLO_RS06445, GALLO_RS01060, GALLO_RS01065, GALLO_RS01165, FOC63_RS05150, GALLO_RS01170, WP_012961362.1, galU, GALLO_RS10730, pth, GALLO_RS01075, WP_012961719.1, GALLO_RS03940, GALLO_RS01175, FOC63_RS10280, GALLO_RS11165, GALLO_RS03900

Subsystem: Galactose metabolism